Cardiolipin Biosynthesis CL(8:0/12:0/i-19:0/24:0) (SMP0227477)

Organism: Homo sapiens
Category: Metabolite Pathway / Metabolic

Description
Cardiolipin (CL) is an important component of the inner mitochondrial membrane where it constitutes about 20% of the total lipid composition. It is essential for the optimal function of numerous enzymes that are involved in mitochondrial energy metabolism (Wikipedia). Cardiolipin biosynthesis occurs mainly in the mitochondria, but there also exists an alternative synthesis route for CDP-diacylglycerol that takes place in the endoplasmic reticulum. This second route may supplement this pathway. All membrane-localized enzymes are coloured dark green in the image. First, dihydroxyacetone phosphate (or glycerone phosphate) from glycolysis is used by the cytosolic enzyme glycerol-3-phosphate dehydrogenase [NAD(+)] to synthesize sn-glycerol 3-phosphate. Second, the mitochondrial outer membrane enzyme glycerol-3-phosphate acyltransferase esterifies an acyl-group to the sn-1 position of sn-glycerol 3-phosphate to form 1-acyl-sn-glycerol 3-phosphate (lysophosphatidic acid or LPA). Third, the enzyme 1-acyl-sn-glycerol-3-phosphate acyltransferase converts LPA into phosphatidic acid (PA or 1,2-diacyl-sn-glycerol 3-phosphate) by esterifying an acyl-group to the sn-2 position of the glycerol backbone. PA is then transferred to the inner mitochondrial membrane to continue cardiolipin synthesis. Fourth, magnesium-dependent phosphatidate cytidylyltransferase catalyzes the conversion of PA into CDP-diacylglycerol. Fifth, CDP-diacylglycerol--glycerol-3-phosphate 3-phosphatidyltransferase synthesizes phosphatidylglycerophosphate (PGP). Sixth, phosphatidylglycerophosphatase and protein-tyrosine phosphatase dephosphorylates PGP to form phosphatidylglycerol (PG). Last, cardiolipin synthase catalyzes the synthesis of cardiolipin by transferring a phosphatidyl group from a second CDP-diacylglycerol to PG. It requires a divalent metal cation cofactor.

References
PMID 16678169, PMID 21173190, PMID 22409430, PMID 18238778, PMID 16460752, PMID 24549054, PMID 7772607, PMID 14702039, PMID 17974005